One subsystem of Morganella_morganii_subsp_morganii_KT (TobyL98/RP2_gutFBA), a genome-scale metabolic model of Morganella morganii: 24 reactions and 31 genes.

1. Methyltransferase
   H+ + S-Adenosyl-L-homocysteine + 5 Methyltetrahydropteroyltri L glutamate ⇌ S-Adenosyl-L-methionine + Tetrahydropteroyltri L glutamate  (cytosol)
   Genes: g.24411.CDS.3087

2. adenosylhomocysteinase
   H2O + S-Adenosyl-L-homocysteine ⇌ Adenosine + L-homocysteine  (cytosol)
   Genes: g.24411.CDS.2489 or g.24411.CDS.2390

3. O-Acetyl-L-homoserine acetate-lyase
   O-Acetyl-L-homoserine + Reduced thioredoxin + thiosulfate(2-) ⇌ H+ + acetate + L-homocysteine + Oxidized thioredoxin + Sulfite  (cytosol)
   Genes: 1124991.3.peg.253 or 1124991.3.peg.3352

4. cysteine synthase (Thiosulfate)
   Reduced thioredoxin + thiosulfate(2-) + O-Acetyl-L-serine ⇌ H+ + acetate + Oxidized thioredoxin + Sulfite + L-cysteine  (cytosol)
   Genes: 1124991.3.peg.1501 or 1124991.3.peg.1903 or 1124991.3.peg.3206

5. Cysteine Desulfhydrase, EC 4.4.1.1, 4.4.1.28, 4.4.1.8
   H2O + L-cysteine → Ammonium + pyruvate + Hydrogen sulfide  (cytosol)
   Genes: g.24411.CDS.1603 or g.24411.CDS.2838

6. O-acetylhomoserine (thiol)-lyase, EC 2.5.1.49
   O-Acetyl-L-homoserine + Hydrogen sulfide → H+ + acetate + L-homocysteine  (cytosol)
   Genes: 1124991.3.peg.253 or 1124991.3.peg.3352

7. 5-MethyltetrahydrofolateL-homocysteine S-methyltransferase
   L-homocysteine + 5-Methyltetrahydrofolate ⇌ H+ + 5,6,7,8-Tetrahydrofolate + L-methionine  (cytosol)
   Genes: 1124991.3.peg.3122

8. methionine adenosyltransferase, EC 2.5.1.6
   H2O + ATP + L-methionine → phosphate + S-Adenosyl-L-methionine + Diphosphate  (cytosol)
   Genes: g.24411.CDS.2235

9. methionine g lyase, EC 4.4.1.11
   H2O + L-methionine → Ammonium + 2-Oxobutanoate + Methanethiol  (cytosol)
   Genes: g.24411.CDS.2269

10. O-succinylhomoserine lyase (elimination), reversible, EC 2.5.1.48, 4.2.99.9, 4.3.1
   H2O + O-Succinyl-L-homoserine ⇌ H+ + Ammonium + 2-Oxobutanoate + Succinate  (cytosol)
   Genes: g.24411.CDS.1578 or g.24411.CDS.2829

11. O-succinylhomoserine lyase reversible
   L-cysteine + O-Succinyl-L-homoserine ⇌ H+ + L-cystathionine + Succinate  (cytosol)
   Genes: 1124991.3.peg.1631 or 1124991.3.peg.2813

12. cystathionine b-lyase, EC 4.4.1.8
   H2O + L-cystathionine → Ammonium + pyruvate + L-homocysteine  (cytosol)
   Genes: 1124991.3.peg.1787 or 1124991.3.peg.2535

13. 5 methyltetrahydropteroyltriglutamate homocysteine S methyltransferase
   5 Methyltetrahydropteroyltri L glutamate + L-homocysteine → Tetrahydropteroyltri L glutamate + L-methionine  (cytosol)
   Genes: 1124991.3.peg.3084

14. cysteine synthase, EC 2.5.1.47, 2.5.1.65
   Hydrogen sulfide + O-Acetyl-L-serine → H+ + acetate + L-cysteine  (cytosol)
   Genes: 1124991.3.peg.1501 or 1124991.3.peg.1903 or 1124991.3.peg.3206

15. O-Acetyl-L-homoserine succinate-lyase (adding cysteine), EC 2.5.1.48
   O-Acetyl-L-homoserine + L-cysteine → H+ + acetate + L-cystathionine  (cytosol)
   Genes: 1124991.3.peg.1631 or 1124991.3.peg.2813

16. O-succinylhomoserine lyase (H2S), irreversible, EC 2.5.1.-, 2.5.1.48
   Hydrogen sulfide + O-Succinyl-L-homoserine → H+ + L-homocysteine + Succinate  (cytosol)
   Genes: 1124991.3.peg.1631 or 1124991.3.peg.2813

17. sulfite reductase (NADPH2), EC 1.8.1.2
   3 H2O + 3 NADP+ + Hydrogen sulfide ⇌ 5 H+ + 3 NADPH + Sulfite  (cytosol)
   Genes: (g.24411.CDS.1754 or g.24411.CDS.1722) and g.24411.CDS.1809

18. S-adenosylhomocysteine nucleosidase reversible, EC 3.2.2.9
   H2O + S-Adenosyl-L-homocysteine ⇌ Adenine + S-Ribosyl-L-homocysteine  (cytosol)
   Genes: g.24411.CDS.1602 and g.24411.CDS.1602

19. S-ribosylhomocysteine cleavage enzyme, EC 4.4.1.21
   S-Ribosyl-L-homocysteine → L-homocysteine + 4,5-dihydroxy-2,3-pentanedione  (cytosol)
   Genes: g.24411.CDS.2213

20. homoserine O-succinyltransferase, EC 2.3.1.46
   Succinyl-CoA + L-homoserine → CoA + O-Succinyl-L-homoserine  (cytosol)
   Genes: 1124991.3.peg.3125

21. 3-Mercaptolactate:NAD+ oxidoreductase
   NAD+ + 3-Mercaptolactate ⇌ H+ + NADH + 3-mercaptopyruvate  (cytosol)
   Genes: g.24411.CDS.1195

22. 3-mercaptopyruvate sulfurtransferase, EC 2.8.1.2
   3-mercaptopyruvate + hydrogen cyanide → H+ + pyruvate + thiocyanate  (cytosol)
   Genes: g.24411.CDS.304

23. Serine acetyltransferase (EC 2.3.1.30)
   Acetyl-CoA + L-serine → CoA + O-Acetyl-L-serine  (cytosol)
   Genes: 1124991.3.peg.1664

24. L-serine ammonia-lyase Glycine, serine and threonine metabolism EC:4.3.1.17
   L-serine → Ammonium + pyruvate  (cytosol)
   Genes: g.24411.CDS.891 or g.24411.CDS.2490

Subsystem: Methionine and cysteine metabolism